A KEGG organism pathway
Organism: Lottia gigantea (owl limpet) (Eukaryotes > Animals > other Protostomes > Mollusks) (part 2 of 3)
Derived from the reference map by orthology, which does not show that the pathway is active here.

[Further reactions]
  Malonyl-CoA <=> Dodecanoyl-[acyl-carrier protein]. Malonyl-CoA + Acetyl-CoA <=> Dodecanoyl-[acyl-carrier protein] (R11671). Catalysed by [acyl-carrier-protein] S-malonyltransferase: LOTGIDRAFT_114671, LOTGIDRAFT_143473.
  4-Hydroxybenzoate + all-trans-Nonaprenyl diphosphate <=> 3-Nonaprenyl-4-hydroxybenzoate. all-trans-Nonaprenyl diphosphate + 4-Hydroxybenzoate <=> Diphosphate + 3-Nonaprenyl-4-hydroxybenzoate (R07273, EC 2.5.1.39). Catalysed by 4-hydroxybenzoate polyprenyltransferase: LOTGIDRAFT_170102.
  (9Z,12Z,15Z)-Octadecatrienoic acid <=> Stearidonic acid. (9Z,12Z,15Z)-Octadecatrienoic acid + Reduced acceptor + Oxygen <=> Stearidonic acid + Acceptor + 2 H2O (R07861, EC 1.14.19.-). Catalysed by acyl-CoA 6-desaturase (Delta-6 desaturase): LOTGIDRAFT_113523, LOTGIDRAFT_143229, LOTGIDRAFT_198790.
  L-Aspartate <=> Oxaloacetate. L-Aspartate + 2-Oxoglutarate <=> Oxaloacetate + L-Glutamate (R00355, EC 2.6.1.1). Catalysed by aspartate aminotransferase, cytoplasmic: LOTGIDRAFT_207558, LOTGIDRAFT_231665; aspartate aminotransferase, mitochondrial: LOTGIDRAFT_217673.
  Pyruvate <=> Phosphoenolpyruvate. ATP + Pyruvate <=> ADP + Phosphoenolpyruvate (R00200, EC 2.7.1.40). Catalysed by pyruvate kinase: LOTGIDRAFT_199626, LOTGIDRAFT_217490.
  Pyruvate <=> Acetyl-CoA. Pyruvate + CoA + NAD+ <=> Acetyl-CoA + CO2 + NADH + H+ (R00209, EC 1.2.1.104). Catalysed by pyruvate dehydrogenase E1 component subunit alpha: LOTGIDRAFT_201812; pyruvate dehydrogenase E1 component subunit beta: LOTGIDRAFT_226825; dihydrolipoyl dehydrogenase: LOTGIDRAFT_219043; pyruvate dehydrogenase E2 component (dihydrolipoyllysine-residue acetyltransferase): LOTGIDRAFT_137484.
  Oxaloacetate <=> Phosphoenolpyruvate. GTP + Oxaloacetate <=> GDP + Phosphoenolpyruvate + CO2 (R00431, EC 4.1.1.32). Catalysed by phosphoenolpyruvate carboxykinase (GTP): LOTGIDRAFT_178121, LOTGIDRAFT_203707.
  Oxaloacetate <=> Phosphoenolpyruvate. ITP + Oxaloacetate <=> IDP + Phosphoenolpyruvate + CO2 (R00726, EC 4.1.1.32). Catalysed by phosphoenolpyruvate carboxykinase (GTP): LOTGIDRAFT_178121, LOTGIDRAFT_203707.
  Caffeate <=> Caffeoyl-CoA. ATP + Caffeate + CoA <=> AMP + Diphosphate + Caffeoyl-CoA (R01943, EC 6.2.1.12). Catalysed by 4-coumarate--CoA ligase: LOTGIDRAFT_161633, LOTGIDRAFT_221356, LOTGIDRAFT_232607.
  Ferulate <=> Feruloyl-CoA. ATP + Ferulate + CoA <=> AMP + Diphosphate + Feruloyl-CoA (R02194, EC 6.2.1.12). Catalysed by 4-coumarate--CoA ligase: LOTGIDRAFT_161633, LOTGIDRAFT_221356, LOTGIDRAFT_232607.
  Sinapyl alcohol <=> Syringyl lignin (R03919, EC 1.11.1.7). Catalysed by peroxiredoxin 6: LOTGIDRAFT_225601.
  Sinapate <=> Sinapoyl-CoA. ATP + Sinapate + CoA <=> AMP + Diphosphate + Sinapoyl-CoA (R02221, EC 6.2.1.12). Catalysed by 4-coumarate--CoA ligase: LOTGIDRAFT_161633, LOTGIDRAFT_221356, LOTGIDRAFT_232607.
  5-Hydroxyferulic acid <=> 5-Hydroxyferuloyl-CoA. 5-Hydroxyferulic acid + CoA + ATP <=> 5-Hydroxyferuloyl-CoA + AMP + Diphosphate (R06583, EC 6.2.1.12). Catalysed by 4-coumarate--CoA ligase: LOTGIDRAFT_161633, LOTGIDRAFT_221356, LOTGIDRAFT_232607.
  3,4-Dihydroxy-L-phenylalanine <=> Dopamine. 3,4-Dihydroxy-L-phenylalanine <=> Dopamine + CO2 (R02080, EC 4.1.1.28). Catalysed by aromatic-L-amino-acid/L-tryptophan decarboxylase: LOTGIDRAFT_181541, LOTGIDRAFT_201667.
  Dopamine <=> 3,4-Dihydroxyphenylacetaldehyde. Dopamine + H2O + Oxygen <=> 3,4-Dihydroxyphenylacetaldehyde + Ammonia + Hydrogen peroxide (R04300, EC 1.4.3.4). Catalysed by monoamine oxidase: LOTGIDRAFT_109903, LOTGIDRAFT_156653, LOTGIDRAFT_190244.
  L-Tyrosine <=> 3-(4-Hydroxyphenyl)pyruvate. L-Tyrosine + 2-Oxoglutarate <=> 3-(4-Hydroxyphenyl)pyruvate + L-Glutamate (R00734, EC 2.6.1.1, 2.6.1.5). Catalysed by tyrosine aminotransferase: LOTGIDRAFT_227234; aspartate aminotransferase, cytoplasmic: LOTGIDRAFT_207558, LOTGIDRAFT_231665; aspartate aminotransferase, mitochondrial: LOTGIDRAFT_217673.
  L-Tyrosine <=> Tyramine. L-Tyrosine <=> Tyramine + CO2 (R00736, EC 4.1.1.28). Catalysed by aromatic-L-amino-acid/L-tryptophan decarboxylase: LOTGIDRAFT_181541, LOTGIDRAFT_201667.
  L-Tyrosine <=> 3,4-Dihydroxy-L-phenylalanine. L-Tyrosine + Tetrahydrobiopterin + Oxygen <=> 3,4-Dihydroxy-L-phenylalanine + 4a-Hydroxytetrahydrobiopterin (R07212, EC 1.14.16.2). Catalysed by tyrosine 3-monooxygenase: LOTGIDRAFT_106041.
  Coniferyl alcohol <=> Guaiacyl lignin (R02596, EC 1.11.1.7). Catalysed by peroxiredoxin 6: LOTGIDRAFT_225601.
  4-Coumaryl alcohol <=> p-Hydroxyphenyl lignin (R04007, EC 1.11.1.7). Catalysed by peroxiredoxin 6: LOTGIDRAFT_225601.
  Dimethylallyl diphosphate <=> tRNA containing 6-isopentenyladenosine. Dimethylallyl diphosphate + tRNA adenine <=> Diphosphate + tRNA containing 6-isopentenyladenosine (R01122, EC 2.5.1.75). Catalysed by tRNA dimethylallyltransferase: LOTGIDRAFT_219332.
  Menaquinol <=> 2,3-Epoxymenaquinone. 2,3-Epoxymenaquinone + Gla protein + H2O <=> Menaquinol + Gla protein precursor + CO2 + Oxygen (R09991, EC 4.1.1.90). Catalysed by vitamin K-dependent gamma-carboxylase: LOTGIDRAFT_182855.
  Menaquinone <=> 2,3-Epoxymenaquinone. 2,3-Epoxymenaquinone + Dithiothreitol <=> Menaquinone + Oxidized dithiothreitol + H2O (R09992, EC 1.17.4.4). Catalysed by vitamin-K-epoxide reductase (warfarin-sensitive): LOTGIDRAFT_114833, LOTGIDRAFT_115113.
  Phylloquinone <=> Vitamin K1 epoxide. Phylloquinone + Oxidized dithiothreitol + H2O <=> Vitamin K1 epoxide + Dithiothreitol (R03511, EC 1.17.4.4). Catalysed by vitamin-K-epoxide reductase (warfarin-sensitive): LOTGIDRAFT_114833, LOTGIDRAFT_115113.
  Phylloquinol <=> Vitamin K1 epoxide. Gla protein + Vitamin K1 epoxide + H2O <=> Gla protein precursor + Phylloquinol + CO2 + Oxygen (R05144, EC 4.1.1.90). Catalysed by vitamin K-dependent gamma-carboxylase: LOTGIDRAFT_182855.
  L-Histidine <=> Histamine. L-Histidine <=> Histamine + CO2 (R01167, EC 4.1.1.22). Catalysed by histidine decarboxylase: LOTGIDRAFT_119964.
  2-Oxoglutarate <=> Succinyl-CoA. 2-Oxoglutarate + CoA + NAD+ <=> Succinyl-CoA + CO2 + NADH + H+ (R08549, EC 1.2.1.105). Catalysed by 2-oxoglutarate dehydrogenase E1 component: LOTGIDRAFT_174449, LOTGIDRAFT_228933; dihydrolipoyl dehydrogenase: LOTGIDRAFT_219043; 2-oxoglutarate dehydrogenase E2 component (dihydrolipoamide succinyltransferase): LOTGIDRAFT_154916, LOTGIDRAFT_177527.
  L-Glutamate <=> L-Glutamyl 5-phosphate. ATP + L-Glutamate <=> ADP + L-Glutamyl 5-phosphate (R00239, EC 2.7.2.11). Catalysed by delta-1-pyrroline-5-carboxylate synthetase: LOTGIDRAFT_225803.
  L-Glutamate <=> N-Acetyl-L-glutamate. Acetyl-CoA + L-Glutamate <=> CoA + N-Acetyl-L-glutamate (R00259, EC 2.3.1.1). Catalysed by N-acetylglutamate synthase: LOTGIDRAFT_238302.
  Uroporphyrinogen I <=> Coproporphyrinogen I. Uroporphyrinogen I <=> Coproporphyrinogen I + 4 CO2 (R04972, EC 4.1.1.37). Catalysed by uroporphyrinogen decarboxylase: LOTGIDRAFT_205092.
  Coproporphyrinogen III <=> Coproporphyrin III. Coproporphyrinogen III + 3 Oxygen <=> Coproporphyrin III + 3 Hydrogen peroxide (R04178, EC 1.3.3.15). Catalysed by protoporphyrinogen/coproporphyrinogen III oxidase: LOTGIDRAFT_180405.
  Heme <=> Biliverdin. Heme + 3 [Reduced NADPH---hemoprotein reductase] + 3 Oxygen <=> Biliverdin + CO + Fe2+ + 3 [Oxidized NADPH---hemoprotein reductase] + 3 H2O (R00311, EC 1.14.14.18). Catalysed by heme oxygenase 2: LOTGIDRAFT_172621.
  Heme <=> Heme O. Heme + H2O + trans,trans-Farnesyl diphosphate <=> Heme O + Diphosphate (R07411, EC 2.5.1.141). Catalysed by heme o synthase: LOTGIDRAFT_64495.
  Heme O <=> Heme A. Heme O + H2O + 2 Acceptor <=> Heme A + 2 Reduced acceptor (R07412, EC 1.17.99.9). Catalysed by heme a synthase: LOTGIDRAFT_117398.
  3-Phospho-D-glycerate <=> 3-Phospho-D-glyceroyl phosphate. ATP + 3-Phospho-D-glycerate <=> ADP + 3-Phospho-D-glyceroyl phosphate (R01512, EC 2.7.2.3). Catalysed by phosphoglycerate kinase: LOTGIDRAFT_212640.
  3-Phospho-D-glycerate <=> 3-Phosphonooxypyruvate. 3-Phospho-D-glycerate + NAD+ <=> 3-Phosphonooxypyruvate + NADH + H+ (R01513, EC 1.1.1.95). Catalysed by D-3-phosphoglycerate dehydrogenase / 2-oxoglutarate reductase: LOTGIDRAFT_200644.
  L-Serine <=> Pyruvate. L-Serine <=> Pyruvate + Ammonia (R00220, EC 4.3.1.17, 4.3.1.19). Catalysed by threonine dehydratase: LOTGIDRAFT_154332, LOTGIDRAFT_183268; L-serine/L-threonine ammonia-lyase: LOTGIDRAFT_236146.
  L-Serine <=> O-Phospho-L-serine. O-Phospho-L-serine + H2O <=> L-Serine + Orthophosphate (R00582, EC 3.1.3.3). Catalysed by phosphoserine phosphatase: LOTGIDRAFT_164153.
  O-Phospho-L-serine <=> 3-Phosphonooxypyruvate. O-Phospho-L-serine + 2-Oxoglutarate <=> 3-Phosphonooxypyruvate + L-Glutamate (R04173, EC 2.6.1.52). Catalysed by phosphoserine aminotransferase: LOTGIDRAFT_192615.
  L-Serine <=> L-Cysteine. L-Serine + Hydrogen sulfide <=> L-Cysteine + H2O (R00891, EC 4.2.1.22). Catalysed by cystathionine beta-synthase: LOTGIDRAFT_219173.
  L-Serine <=> L-Cystathionine. L-Serine + L-Homocysteine <=> L-Cystathionine + H2O (R01290, EC 4.2.1.22). Catalysed by cystathionine beta-synthase: LOTGIDRAFT_219173.
  L-Cystathionine <=> L-Cysteine. L-Cystathionine + H2O <=> L-Cysteine + Ammonia + 2-Oxobutanoate (R01001, EC 4.4.1.1). Catalysed by cystathionine gamma-lyase: LOTGIDRAFT_216813.
  L-Cystathionine <=> L-Homocysteine. L-Cystathionine + H2O <=> L-Homocysteine + Ammonia + Pyruvate (R01286, EC 4.4.1.13). Catalysed by kynurenine---oxoglutarate transaminase / cysteine-S-conjugate beta-lyase / glutamine---phenylpyruvate transaminase: LOTGIDRAFT_146236, LOTGIDRAFT_213992, LOTGIDRAFT_214715.
  L-Homocysteine <=> L-Methionine. 5-Methyltetrahydrofolate + L-Homocysteine <=> Tetrahydrofolate + L-Methionine (R00946, EC 2.1.1.13). Catalysed by 5-methyltetrahydrofolate--homocysteine methyltransferase: LOTGIDRAFT_210794.
  2-Oxo-5-methylthiopentanoic acid <=> Homomethionine. 2-Oxo-5-methylthiopentanoic acid + L-Amino acid <=> Homomethionine + 2-Oxo acid (R08622, EC 2.6.1.-). Catalysed by branched-chain amino acid aminotransferase: LOTGIDRAFT_163115.
  L-Homocysteine <=> L-Methionine. Betaine + L-Homocysteine <=> N,N-Dimethylglycine + L-Methionine (R02821, EC 2.1.1.5). Catalysed by betaine-homocysteine S-methyltransferase: LOTGIDRAFT_183387, LOTGIDRAFT_217867, LOTGIDRAFT_230320, LOTGIDRAFT_233748.
  L-Homocysteine <=> L-Methionine. S-Methyl-L-methionine + L-Homocysteine <=> 2 L-Methionine (R11063, EC 2.1.1.10). Catalysed by homocysteine S-methyltransferase: LOTGIDRAFT_170870.
  D-Glycerate <=> 2-Phospho-D-glycerate. D-Glycerate + ATP <=> 2-Phospho-D-glycerate + ADP (R08572, EC 2.7.1.165). Catalysed by glycerate 2-kinase: LOTGIDRAFT_186721.
  2-Phospho-D-glycerate <=> Phosphoenolpyruvate. 2-Phospho-D-glycerate <=> Phosphoenolpyruvate + H2O (R00658, EC 4.2.1.11). Catalysed by enolase 1/2/3: LOTGIDRAFT_182683; enolase 4: LOTGIDRAFT_203892.
  2-Phospho-D-glycerate <=> 3-Phospho-D-glycerate (R01518, EC 5.4.2.11). Catalysed by 2,3-bisphosphoglycerate-dependent phosphoglycerate mutase: LOTGIDRAFT_187919.
  Ammonia <=> L-Glutamine. L-Glutamine + H2O <=> L-Glutamate + Ammonia (R00256, EC 3.5.1.2, 6.3.5.5). Catalysed by glutaminase: LOTGIDRAFT_133855; carbamoyl-phosphate synthase / aspartate carbamoyltransferase / dihydroorotase: LOTGIDRAFT_190512.
  L-Proline <=> (S)-1-Pyrroline-5-carboxylate. L-Proline + NAD+ <=> (S)-1-Pyrroline-5-carboxylate + NADH + H+ (R01248, EC 1.5.1.2). Catalysed by pyrroline-5-carboxylate reductase: LOTGIDRAFT_169622.
  L-Proline <=> (S)-1-Pyrroline-5-carboxylate. L-Proline + NADP+ <=> (S)-1-Pyrroline-5-carboxylate + NADPH + H+ (R01251, EC 1.5.1.2). Catalysed by pyrroline-5-carboxylate reductase: LOTGIDRAFT_169622.
  L-Proline <=> (S)-1-Pyrroline-5-carboxylate. L-Proline + Quinone <=> (S)-1-Pyrroline-5-carboxylate + Hydroquinone (R01253, EC 1.5.5.2). Catalysed by proline dehydrogenase: LOTGIDRAFT_121811, LOTGIDRAFT_206275.
  ATP + Glycerol <=> ADP + sn-Glycerol 3-phosphate (R00847, EC 2.7.1.30). Catalysed by glycerol kinase: LOTGIDRAFT_209470.
  ADP <=> ATP. ATP + H2O <=> ADP + Orthophosphate (R00086, EC 3.6.1.15, 3.6.1.5). Catalysed by apyrase: LOTGIDRAFT_114621; nucleoside-triphosphatase: LOTGIDRAFT_223139.
  Links 1-Acylglycerol and Glycerol. 1-Acylglycerol + H2O <=> Glycerol + Fatty acid (R01351, EC 3.1.1.23). Catalysed by acylglycerol lipase: LOTGIDRAFT_223188; abhydrolase domain-containing protein 16A: LOTGIDRAFT_235472.
  Links D-Glyceraldehyde and D-Glycerate. D-Glyceraldehyde + NAD+ + H2O <=> D-Glycerate + NADH + H+ (R01752, EC 1.2.1.3). Catalysed by aldehyde dehydrogenase (NAD+): LOTGIDRAFT_177987, LOTGIDRAFT_216152; aldehyde dehydrogenase family 9 member A1: LOTGIDRAFT_139335; aldehyde dehydrogenase family 7 member A1: LOTGIDRAFT_112613.
  Links Triacylglycerol and 1,2-Diacyl-sn-glycerol. Triacylglycerol + H2O <=> 1,2-Diacyl-sn-glycerol + Fatty acid (R02250, EC 3.1.1.3). Catalysed by pancreatic triacylglycerol lipase: LOTGIDRAFT_113919, LOTGIDRAFT_216931; pancreatic lipase-related protein 1: LOTGIDRAFT_102176, LOTGIDRAFT_102397, LOTGIDRAFT_143457, LOTGIDRAFT_215949, LOTGIDRAFT_226820; pancreatic lipase-related protein 2: LOTGIDRAFT_137201; pancreatic lipase-related protein 3: LOTGIDRAFT_233162; patatin-like phospholipase domain-containing protein 2: LOTGIDRAFT_104376.
  1,2-Diacyl-sn-glycerol <=> Phosphatidate. Phosphatidate + H2O <=> 1,2-Diacyl-sn-glycerol + Orthophosphate (R02239, EC 3.1.3.4). Catalysed by phospholipid phosphatase: LOTGIDRAFT_117144, LOTGIDRAFT_129665, LOTGIDRAFT_137546, LOTGIDRAFT_237348; phosphatidate phosphatase LPIN: LOTGIDRAFT_171454; diacylglycerol diphosphate phosphatase / phosphatidate phosphatase: LOTGIDRAFT_238529.
  Phosphatidylserine <=> Phosphatidylethanolamine. Phosphatidylserine <=> Phosphatidylethanolamine + CO2 (R02055, EC 4.1.1.65). Catalysed by phosphatidylserine decarboxylase: LOTGIDRAFT_208898.
  Phosphatidylethanolamine <=> Phosphatidate. Phosphatidylethanolamine + H2O <=> Ethanolamine + Phosphatidate (R02051, EC 3.1.4.4). Catalysed by phospholipase D1/2: LOTGIDRAFT_222671; phospholipase D3/4: LOTGIDRAFT_119020.
  Phosphatidate <=> CDP-diacylglycerol. CTP + Phosphatidate <=> Diphosphate + CDP-diacylglycerol (R01799, EC 2.7.7.41). Catalysed by phosphatidate cytidylyltransferase: LOTGIDRAFT_106077.
  Phosphatidylcholine <=> Phosphatidate. Phosphatidylcholine + H2O <=> Phosphatidate + Choline (R01310, EC 3.1.4.4). Catalysed by phospholipase D1/2: LOTGIDRAFT_222671; phospholipase D3/4: LOTGIDRAFT_119020.
  Phosphatidate <=> 1-Acyl-sn-glycerol 3-phosphate. Phosphatidate + CoA <=> 1-Acyl-sn-glycerol 3-phosphate + Acyl-CoA (R02241, EC 2.3.1.51). Catalysed by lysophosphatidate acyltransferase: LOTGIDRAFT_142903; lysocardiolipin and lysophospholipid acyltransferase: LOTGIDRAFT_217193; lysophospholipid acyltransferase 1/2: LOTGIDRAFT_129765; lysophosphatidic acid acyltransferase / lysophosphatidylinositol acyltransferase: LOTGIDRAFT_121170, LOTGIDRAFT_121393; lysophosphatidiate acyltransferase: LOTGIDRAFT_219426.
  1,2-Diacyl-sn-glycerol <=> Phosphatidate. ATP + 1,2-Diacyl-sn-glycerol <=> ADP + Phosphatidate (R02240, EC 2.7.1.107). Catalysed by diacylglycerol kinase (ATP): LOTGIDRAFT_107128, LOTGIDRAFT_110026, LOTGIDRAFT_164410, LOTGIDRAFT_169573.
  Links Triacylglycerol and 1,2-Diacyl-sn-glycerol. Triacylglycerol + CoA <=> 1,2-Diacyl-sn-glycerol + Acyl-CoA (R02251, EC 2.3.1.20). Catalysed by diacylglycerol O-acyltransferase 1: LOTGIDRAFT_231331.
  Phosphatidylcholine <=> (9Z,12Z,15Z)-Octadecatrienoic acid. Phosphatidylcholine + H2O <=> 1-Acyl-sn-glycero-3-phosphocholine + (9Z,12Z,15Z)-Octadecatrienoic acid (R07859, EC 3.1.1.4). Catalysed by secretory phospholipase A2: LOTGIDRAFT_135845, LOTGIDRAFT_222658, LOTGIDRAFT_54531; phospholipase B1, membrane-associated: LOTGIDRAFT_111188; cytosolic phospholipase A2: LOTGIDRAFT_52500; HRAS-like suppressor 3: LOTGIDRAFT_162789, LOTGIDRAFT_169625.
  Phosphatidylcholine <=> (9Z,12Z,15Z)-Octadecatrienoic acid. Phosphatidylcholine + H2O <=> 2-Acyl-sn-glycero-3-phosphocholine + (9Z,12Z,15Z)-Octadecatrienoic acid (R07860, EC 3.1.1.32). Catalysed by HRAS-like suppressor 3: LOTGIDRAFT_162789, LOTGIDRAFT_169625.
  Phosphatidylethanolamine <=> 1,2-Diacyl-sn-glycerol. Phosphatidylethanolamine + H2O <=> 1,2-Diacyl-sn-glycerol + Ethanolamine phosphate (R02052, EC 3.1.4.62). Catalysed by ceramide phosphoethanolamine synthase / phosphatidylethanolamine phospholipase C: LOTGIDRAFT_221916, LOTGIDRAFT_239747.
  Phosphatidylethanolamine <=> Phosphatidyl-N-methylethanolamine. S-Adenosyl-L-methionine + Phosphatidylethanolamine <=> S-Adenosyl-L-homocysteine + Phosphatidyl-N-methylethanolamine (R02056, EC 2.1.1.17). Catalysed by phosphatidylethanolamine/phosphatidyl-N-methylethanolamine N-methyltransferase: LOTGIDRAFT_133377.
  Phosphatidyl-N-methylethanolamine <=> Phosphatidyl-N-dimethylethanolamine. S-Adenosyl-L-methionine + Phosphatidyl-N-methylethanolamine <=> S-Adenosyl-L-homocysteine + Phosphatidyl-N-dimethylethanolamine (R03424, EC 2.1.1.71). Catalysed by phosphatidylethanolamine/phosphatidyl-N-methylethanolamine N-methyltransferase: LOTGIDRAFT_133377.
  Phosphatidyl-N-dimethylethanolamine <=> Phosphatidylcholine. S-Adenosyl-L-methionine + Phosphatidyl-N-dimethylethanolamine <=> S-Adenosyl-L-homocysteine + Phosphatidylcholine (R01320, EC 2.1.1.71). Catalysed by phosphatidylethanolamine/phosphatidyl-N-methylethanolamine N-methyltransferase: LOTGIDRAFT_133377.
  Phosphatidylethanolamine <=> 1,2-Diacyl-sn-glycerol. CDP-ethanolamine + 1,2-Diacyl-sn-glycerol <=> CMP + Phosphatidylethanolamine (R02057, EC 2.7.8.1). Catalysed by ethanolaminephosphotransferase: LOTGIDRAFT_152421; choline/ethanolamine phosphotransferase: LOTGIDRAFT_136765.
  Phosphatidylserine <=> Phosphatidylethanolamine. Phosphatidylethanolamine + L-Serine <=> Phosphatidylserine + Ethanolamine (R07376, EC 2.7.8.29). Catalysed by phosphatidylserine synthase 2: LOTGIDRAFT_103737.
  ADP <=> ATP. ATP + NDP <=> ADP + Nucleoside triphosphate (R00331, EC 2.7.4.6). Catalysed by nucleoside-diphosphate kinase: LOTGIDRAFT_112601, LOTGIDRAFT_187020, LOTGIDRAFT_205662; adenylate/nucleoside-diphosphate kinase: LOTGIDRAFT_105959, LOTGIDRAFT_62291.
  L-Ornithine <=> L-Glutamate 5-semialdehyde. L-Ornithine + 2-Oxoglutarate <=> L-Glutamate 5-semialdehyde + L-Glutamate (R00667, EC 2.6.1.13). Catalysed by ornithine--oxo-acid transaminase: LOTGIDRAFT_184502.
  L-Glutamate 5-semialdehyde <=> L-Glutamyl 5-phosphate. L-Glutamate 5-semialdehyde + Orthophosphate + NADP+ <=> L-Glutamyl 5-phosphate + NADPH + H+ (R03313, EC 1.2.1.41). Catalysed by delta-1-pyrroline-5-carboxylate synthetase: LOTGIDRAFT_225803.
  L-Ornithine <=> Putrescine. L-Ornithine <=> Putrescine + CO2 (R00670, EC 4.1.1.17). Catalysed by ornithine decarboxylase: LOTGIDRAFT_178433.
  S-Adenosylmethioninamine + Putrescine <=> Spermidine. S-Adenosylmethioninamine + Putrescine <=> 5'-Methylthioadenosine + Spermidine (R01920, EC 2.5.1.16). Catalysed by spermidine synthase: LOTGIDRAFT_200547, LOTGIDRAFT_218994.
  sn-Glycerol 3-phosphate <=> Glycerone phosphate. sn-Glycerol 3-phosphate + NAD+ <=> Glycerone phosphate + NADH + H+ (R00842, EC 1.1.1.8). Catalysed by glycerol-3-phosphate dehydrogenase (NAD+): LOTGIDRAFT_192340, LOTGIDRAFT_231803.
  sn-Glycerol 3-phosphate <=> Glycerone phosphate. sn-Glycerol 3-phosphate + FAD <=> Glycerone phosphate + FADH2 (R00848, EC 1.1.5.3). Catalysed by glycerol-3-phosphate dehydrogenase: LOTGIDRAFT_238523.
  sn-Glycerol 3-phosphate <=> 1-Acyl-sn-glycerol 3-phosphate. sn-Glycerol 3-phosphate + Acyl-CoA <=> 1-Acyl-sn-glycerol 3-phosphate + CoA (R00851, EC 2.3.1.15). Catalysed by glycerol-3-phosphate O-acyltransferase 1/2: LOTGIDRAFT_112564; glycerol-3-phosphate O-acyltransferase 3/4: LOTGIDRAFT_140795.
  D-Ribulose 5-phosphate <=> D-Xylulose 5-phosphate (R01529, EC 5.1.3.1). Catalysed by ribulose-phosphate 3-epimerase: LOTGIDRAFT_230485.
  4-Hydroxy-3-polyprenylbenzoate <=> 3,4-Dihydroxy-5-polyprenylbenzoate. 4-Hydroxy-3-polyprenylbenzoate + 2 Reduced [2Fe-2S] ferredoxin + Oxygen + 2 H+ <=> 3,4-Dihydroxy-5-polyprenylbenzoate + 2 Oxidized [2Fe-2S] ferredoxin + H2O (R08770, EC 1.14.15.45). Catalysed by 4-hydroxy-3-polyprenylbenzoate 5-hydroxylase / 2-methoxy-6-polyprenylphenol 4-hydroxylase: LOTGIDRAFT_224896.
  3,4-Dihydroxy-5-polyprenylbenzoate <=> 3-Methoxy-4-hydroxy-5-polyprenylbenzoate. 3,4-Dihydroxy-5-polyprenylbenzoate + S-Adenosyl-L-methionine <=> 3-Methoxy-4-hydroxy-5-polyprenylbenzoate + S-Adenosyl-L-homocysteine (R08771, EC 2.1.1.114). Catalysed by polyprenyldihydroxybenzoate methyltransferase / 3-demethylubiquinol 3-O-methyltransferase: LOTGIDRAFT_210097.
  3-Methoxy-4-hydroxy-5-polyprenylbenzoate <=> 2-Polyprenyl-6-methoxyphenol. 3-Methoxy-4-hydroxy-5-polyprenylbenzoate <=> 2-Polyprenyl-6-methoxyphenol + CO2 (R08772, EC 4.1.1.130). Catalysed by 4-hydroxy-3-methoxy-5-polyprenylbenzoate decarboxylase: LOTGIDRAFT_140358.
  2-Polyprenyl-6-methoxyphenol <=> 2-Polyprenyl-6-methoxy-1,4-benzoquinone. 2-Polyprenyl-6-methoxyphenol + Oxygen <=> 2-Polyprenyl-6-methoxy-1,4-benzoquinone + H2O (R08773, EC 1.14.13.-). Catalysed by 4-hydroxy-3-polyprenylbenzoate 5-hydroxylase / 2-methoxy-6-polyprenylphenol 4-hydroxylase: LOTGIDRAFT_224896.
  2-Polyprenyl-6-methoxy-1,4-benzoquinone <=> 2-Polyprenyl-3-methyl-6-methoxy-1,4-benzoquinone. 2-Polyprenyl-6-methoxy-1,4-benzoquinone + S-Adenosyl-L-methionine <=> 2-Polyprenyl-3-methyl-6-methoxy-1,4-benzoquinone + S-Adenosyl-L-homocysteine (R08774). Catalysed by 2-methoxy-6-polyprenyl-1,4-benzoquinol methylase: LOTGIDRAFT_178337.
  2-Polyprenyl-3-methyl-5-hydroxy-6-methoxy-1,4-benzoquinone <=> Ubiquinone. 2-Polyprenyl-3-methyl-5-hydroxy-6-methoxy-1,4-benzoquinone + S-Adenosyl-L-methionine <=> Ubiquinone + S-Adenosyl-L-homocysteine (R08781, EC 2.1.1.64). Catalysed by polyprenyldihydroxybenzoate methyltransferase / 3-demethylubiquinol 3-O-methyltransferase: LOTGIDRAFT_210097.
  2-Polyprenyl-3-methyl-6-methoxy-1,4-benzoquinone <=> 2-Polyprenyl-3-methyl-5-hydroxy-6-methoxy-1,4-benzoquinone. 2-Polyprenyl-3-methyl-6-methoxy-1,4-benzoquinone + NADH + Oxygen <=> 2-Polyprenyl-3-methyl-5-hydroxy-6-methoxy-1,4-benzoquinone + NAD+ + H2O (R13408, EC 1.14.13.253). Catalysed by 3-demethoxyubiquinone 3-hydroxylase (NADH): LOTGIDRAFT_154620.
  D-Fructose 6-phosphate <=> D-Fructose 1,6-bisphosphate. ATP + D-Fructose 6-phosphate <=> ADP + D-Fructose 1,6-bisphosphate (R00756, EC 2.7.1.11). Catalysed by 6-phosphofructokinase 1: LOTGIDRAFT_235800.
  D-Fructose 1,6-bisphosphate <=> Glycerone phosphate + D-Glyceraldehyde 3-phosphate (R01068, EC 4.1.2.13). Catalysed by fructose-bisphosphate aldolase, class I: LOTGIDRAFT_217342.
  D-Glyceraldehyde 3-phosphate <=> Glycerone phosphate (R01015, EC 5.3.1.1). Catalysed by triosephosphate isomerase (TIM): LOTGIDRAFT_238326.
  D-Glyceraldehyde 3-phosphate <=> 3-Phospho-D-glyceroyl phosphate. D-Glyceraldehyde 3-phosphate + Orthophosphate + NAD+ <=> 3-Phospho-D-glyceroyl phosphate + NADH + H+ (R01061, EC 1.2.1.12). Catalysed by glyceraldehyde 3-phosphate dehydrogenase (phosphorylating): LOTGIDRAFT_222542.
  D-Glyceraldehyde 3-phosphate + D-Fructose 6-phosphate <=> D-Erythrose 4-phosphate + D-Xylulose 5-phosphate. D-Fructose 6-phosphate + D-Glyceraldehyde 3-phosphate <=> D-Erythrose 4-phosphate + D-Xylulose 5-phosphate (R01067, EC 2.2.1.1). Catalysed by transketolase: LOTGIDRAFT_132348, LOTGIDRAFT_236318.
  D-Glyceraldehyde 3-phosphate + Sedoheptulose 7-phosphate <=> D-Xylulose 5-phosphate + D-Ribose 5-phosphate. Sedoheptulose 7-phosphate + D-Glyceraldehyde 3-phosphate <=> D-Ribose 5-phosphate + D-Xylulose 5-phosphate (R01641, EC 2.2.1.1). Catalysed by transketolase: LOTGIDRAFT_132348, LOTGIDRAFT_236318.
  D-Ribose 5-phosphate <=> 5-Phospho-alpha-D-ribose 1-diphosphate. ATP + D-Ribose 5-phosphate <=> AMP + 5-Phospho-alpha-D-ribose 1-diphosphate (R01049, EC 2.7.6.1). Catalysed by ribose-phosphate pyrophosphokinase: LOTGIDRAFT_223903.
  D-Ribose 5-phosphate <=> D-Ribulose 5-phosphate (R01056, EC 5.3.1.6). Catalysed by ribose 5-phosphate isomerase A: LOTGIDRAFT_218074.
  D-Glyceraldehyde 3-phosphate + Sedoheptulose 7-phosphate <=> D-Erythrose 4-phosphate + D-Fructose 6-phosphate. Sedoheptulose 7-phosphate + D-Glyceraldehyde 3-phosphate <=> D-Erythrose 4-phosphate + D-Fructose 6-phosphate (R08575, EC 2.2.1.2). Catalysed by transaldolase: LOTGIDRAFT_142681.
  L-2-Aminoadipate <=> 2-Oxoadipate. L-2-Aminoadipate + 2-Oxoglutarate <=> 2-Oxoadipate + L-Glutamate (R01939, EC 2.6.1.39). Catalysed by kynurenine/2-aminoadipate aminotransferase: LOTGIDRAFT_202579, LOTGIDRAFT_208411, LOTGIDRAFT_224237.
  2-Oxoadipate <=> Glutaryl-CoA. 2-Oxoadipate + CoA + NAD+ <=> Glutaryl-CoA + CO2 + NADH + H+ (R01933, EC 1.2.1.-). Catalysed by dihydrolipoyl dehydrogenase: LOTGIDRAFT_219043; 2-oxoglutarate dehydrogenase E2 component (dihydrolipoamide succinyltransferase): LOTGIDRAFT_154916, LOTGIDRAFT_177527; 2-oxoadipate dehydrogenase E1 component: LOTGIDRAFT_215641.
  Glutaryl-CoA <=> Crotonoyl-CoA. Glutaryl-CoA + Electron-transferring flavoprotein <=> Crotonoyl-CoA + Reduced electron-transferring flavoprotein + CO2 (R02488, EC 1.3.8.6). Catalysed by glutaryl-CoA dehydrogenase: LOTGIDRAFT_212778.

The pathway described above: Biosynthesis of secondary metabolites - Lottia gigantea (owl limpet)
KEGG pathway lgi01110
